bg11-EX_photon_e:706.676-6_a_sunrise_30Context_Model (extrevaro/e-merlin): Reactions with no subsystem
Organism: an organism or community that the file does not name
1 reaction and 2 genes.

- 2 H+ + 2 Reduced ferredoxin + Oxidized thioredoxin → 2 Oxidized ferredoxin + Reduced thioredoxin in the cytosol. Ferredoxin thioredoxin reductase (EC 1.8.7.2), encoded by SGL_RS14680 and SGL_RS14935.

Genes: SGL_RS14680, SGL_RS14935